Clostridium saccharobutylicum (jmcamza/biotech-strains-gems): Fatty Acid Metabolism
Organism: Clostridium saccharobutylicum
3 reactions.
The model file names no subsystems; reactions are grouped by the subsystem or pathway that their identifiers have in BiGG, VMH, KEGG or MetaCyc, so a group may be only a fragment of its pathway.

- ATP + 9 CoA + 7 FAD + 8 H2O + 8 NAD+ + Octadecenoate (n-C18:1) -> 9 Acetyl-CoA + AMP + 7 FADH2 + 8 H+ + 8 NADH + Diphosphate in the cytosol. FAO10, no gene assigned.
- Decanoate (n-C10:0) + 3 H+ + Malonyl-CoA + 2 NADPH -> CO2 + CoA + Dodecanoate (n-C12:0) + H2O + 2 NADP+ in the cytosol. Fatty acid synthase  n C120 (EC 2.3.1.85), no gene assigned.
- H2O + Phosphatidylethanolamine (dioctadecanoyl, n-C18:0) -> 2-Acyl-sn-glycero-3-phosphoethanolamine (n-C18:0) + H+ + Octadecanoate (n-C18:0) in the cytosol. PLIPA1E180 (EC 3.1.1.32), no gene assigned.